One subsystem of Path2Models BMID000000140870, a genome-scale metabolic model of Yersinia pestis (strain D106004): 2 reactions and 1 gene.
The model assigns no subsystems; reactions are grouped by the KEGG pathway of their KEGG reaction, so a group may be only a fragment of its pathway. Arrows are two-way because the pipeline did not curate directions.

- H2O + 4-Fluoromuconolactone <-> 2 H(+) + maleylacetate + fluoride in the intracellular. 4-fluoromuconolactone lactonohydrolase (EC 3.1.1.45), encoded by YPD4_3335.
- H2O + 5-Fluoromuconolactone <-> 2 H(+) + maleylacetate + fluoride in the intracellular. 5-fluoromuconolactone lactonohydrolase (EC 3.1.1.45), encoded by YPD4_3335.

Subsystem: Fluorobenzoate degradation